SRR9206123.asm1 (Gibbons-Lab/2021_microbiome_course_data): Nucleotides and nucleic acids
Organism: an organism or community that the file does not name
10 reactions and 6 genes.
The model file names no subsystems; reactions are grouped by the subsystem or pathway that their identifiers have in BiGG, VMH, KEGG or MetaCyc, so a group may be only a fragment of its pathway.

1. 3  nucleotidase  guanosine 3  phosphate, EC 3.1.3.6
   Guanosine 3 phosphate + H2O <=> Guanosine + Phosphate  (cytosol)
   Genes: k141_46_344

2. Deoxycytidine kinase, EC 2.7.1.145, 2.7.1.213, 2.7.1.74
   ATP + Deoxycytidine => ADP + DCMP + H+  (cytosol)
   Genes: k141_47_32

3. Deoxyinosine kinase
   ATP + Deoxyinosine => ADP + DIMP C10H12N4O7P + H+  (cytosol)
   Genes: k141_13_38

4. NAD kinase  GTP, EC 2.7.1.23
   GTP + NAD+ => GDP + H+ + NADP+  (cytosol)
   Genes: k141_37_45

5. NAD kinase  dATP, EC 2.7.1.23
   DATP + NAD+ => DADP + H+ + NADP+  (cytosol)
   Genes: k141_37_45

6. NAD kinase  dGTP, EC 2.7.1.23
   DGTP + NAD+ => DGDP + H+ + NADP+  (cytosol)
   Genes: k141_37_45

7. NAD kinase  dCTP, EC 2.7.1.23
   DCTP + NAD+ => DCDP + H+ + NADP+  (cytosol)
   Genes: k141_37_45

8. NAD kinase  dTTP, EC 2.7.1.23
   DTTP + NAD+ => DTDP + H+ + NADP+  (cytosol)
   Genes: k141_37_45

9. Phosphoribosylformylglycinamidine synthase, EC 6.3.5.3
   ATP + N2-Formyl-N1-(5-phospho-D-ribosyl)glycinamide + L-Glutamine + H2O => ADP + 2-(Formamido)-N1-(5-phospho-D-ribosyl)acetamidine + L-Glutamate + 2 H+ + Phosphate  (cytosol)
   Genes: k141_2_20

10. Phosphoribosylaminoimidazole synthetase, EC 6.3.3.1
   ATP + 2-(Formamido)-N1-(5-phospho-D-ribosyl)acetamidine => ADP + 5-amino-1-(5-phospho-D-ribosyl)imidazole + H+ + Phosphate  (cytosol)
   Genes: k141_2_17

Genes: k141_46_344, k141_47_32, k141_13_38, k141_37_45, k141_2_17, k141_2_20